Glycine, serine and threonine metabolism in an organism or community that the file does not name
Subsystem of carve_LBmedium_gram_Btheta (inestm28/BioinformaticsDissertation2022), a genome-scale metabolic model of an organism or community that the file does not name. It holds 4 reactions and 4 genes.
The model file names no subsystems; reactions are grouped by the subsystem or pathway that their identifiers have in BiGG, VMH, KEGG or MetaCyc, so a group may be only a fragment of its pathway.

1. Glycine-cleavage complex, EC 1.4.4.2
   Glycine + H+ + Lipoylprotein S2X → S Aminomethyldihydrolipoylprotein CH6NS2X + CO2  (cytosol)
   Genes: WP_008764743.1 or WP_008765866.1 or WP_011108698.1
   KEGG R03425; MetaNetX MNXR100067

2. 2-Oxobutanoate dehydrogenase, cytosolic
   2-Oxobutanoate + Coenzyme A + Nicotinamide adenine dinucleotide → CO2 + Nicotinamide adenine dinucleotide - reduced + Propanoyl-CoA  (cytosol)
   Genes: WP_011108698.1
   Rhea 33223, 33224; MetaNetX MNXR102133

3. SERDA
   L-Serine → 2-aminoprop-2-enoate + H2O + H+  (cytosol)
   Genes: WP_022470187.1

4. APDH
   2-aminoprop-2-enoate + H2O + H+ → Ammonium + Pyruvate  (cytosol)